2702.181 (emmamglass/bacterialvaginosis_interactions): genome-scale metabolic model of Gardnerella vaginalis
File 2702.181.sbml in the GitHub repository emmamglass/bacterialvaginosis_interactions.

The model has 737 reactions, 787 metabolites and 364 genes. Metabolites by compartment: cytosol 682, extracellular 105.
The model file names no subsystems; reactions are grouped by the subsystem or pathway that their identifiers have in BiGG, VMH, KEGG or MetaCyc, so a group may be only a fragment of its pathway.

Subsystems (reactions, genes):
- Exchange and demand reactions: 106, 0
- Reactions with no subsystem: 89, 40
- Transport: 62, 0
- Purine metabolism: 56, 55
- Fatty acid biosynthesis: 33, 7
- Pyrimidine metabolism: 28, 34
- Cysteine and methionine metabolism: 19, 16
- Glycolysis / Gluconeogenesis: 17, 21
- One carbon pool by folate: 14, 9
- Phenylalanine, tyrosine and tryptophan biosynthesis: 14, 13
- Pentose phosphate pathway: 13, 19
- Glycine, serine and threonine metabolism: 12, 11
- Arginine and proline metabolism: 11, 9
- Amino sugar and nucleotide sugar metabolism: 10, 8
- Pantothenate and CoA biosynthesis: 10, 6
- Alanine, aspartate and glutamate metabolism: 10, 14
- Phenylalanine metabolism: 9, 13
- Folate biosynthesis: 9, 5
- Starch and sucrose metabolism: 9, 12
- Thiamine metabolism: 8, 6
- Peptidoglycan biosynthesis: 8, 6
- Porphyrin and chlorophyll metabolism: 8, 10
- Nicotinate and nicotinamide metabolism: 8, 12
- Terpenoid backbone biosynthesis: 8, 5
- Glycerophospholipid metabolism: 7, 6
- Drug metabolism - other enzymes: 6, 6
- Sphingolipid metabolism: 6, 3
- Glycerolipid metabolism: 5, 7
- Riboflavin metabolism: 5, 4
- Vitamin B6 metabolism: 5, 3
- Tyrosine metabolism: 5, 4
- Lysine biosynthesis: 4, 7
- Selenocompound metabolism: 4, 10
- Pyruvate metabolism: 4, 4
- Valine, leucine and isoleucine degradation: 4, 3
- Galactose metabolism: 4, 6
- Streptomycin biosynthesis: 4, 4
- Propanoate metabolism: 4, 4
- Citrate cycle (TCA cycle): 4, 4
- Carbon fixation in photosynthetic organisms: 3, 4
- Valine, leucine and isoleucine biosynthesis: 3, 3
- Glyoxylate and dicarboxylate metabolism: 3, 3
- Methane metabolism: 3, 3
- D-Glutamine and D-glutamate metabolism: 3, 3
- Aminobenzoate degradation: 3, 3
- Chloroalkane and chloroalkene degradation: 3, 3
- Taurine and hypotaurine metabolism: 3, 2
- Fructose and mannose metabolism: 3, 3
- Ubiquinone and other terpenoid-quinone biosynthesis: 2, 3
- Nitrogen metabolism: 2, 5
- D-Alanine metabolism: 2, 4
- Biotin metabolism: 2, 2
- Tryptophan metabolism: 2, 3
- Pentose and glucuronate interconversions: 2, 2
- Inositol phosphate metabolism: 2, 1
- Butanoate metabolism: 2, 2
- Cyanoamino acid metabolism: 2, 1
- Aminoacyl-tRNA biosynthesis: 2, 4
- Naphthalene degradation: 2, 1
- Fatty Acid Degradation: 2, 2
- Glutathione metabolism: 2, 1
- archaetidylserine and archaetidylethanolamine biosynthesis: 2, 0
- pyoverdine I biosynthesis: 2, 0
- Carotenoid biosynthesis: 2, 0
- hypotaurine degradation: 2, 0
- Biosynthesis of ansamycins: 1, 2
- cyanate degradation: 1, 1
- Butirosin and neomycin biosynthesis: 1, 1
- N-Glycan biosynthesis: 1, 1
- ribose phosphorylation: 1, 1
- lactose degradation II: 1, 1
- Styrene degradation: 1, 2
- superpathway of seleno-compound metabolism: 1, 2
- enterobacterial common antigen biosynthesis: 1, 1
- Phenylpropanoid biosynthesis: 1, 1
- Benzoate degradation: 1, 1
- molybdenum cofactor biosynthesis: 1, 2
- Sulfur metabolism: 1, 1
- Synthesis and degradation of ketone bodies: 1, 1
- Limonene and pinene degradation: 1, 1
- Caprolactam degradation: 1, 1
- Chlorocyclohexane and chlorobenzene degradation: 1, 1
- Fatty acid elongation: 1, 1
- Steroid hormone biosynthesis: 1, 1
- base-degraded thiamine salvage: 1, 1
- Glycosphingolipid biosynthesis - ganglio series: 1, 1
- Histidine metabolism: 1, 1
- superpathway of phospholipid biosynthesis I (bacteria): 1, 0
- L-methionine biosynthesis IV (archaea): 1, 0
- nitrogen fixation I (ferredoxin): 1, 0
- beta-Alanine metabolism: 1, 0
- indole-3-acetate degradation: 1, 0
- fructoselysine and psicoselysine degradation: 1, 0
- poly(ribitol phosphate) wall teichoic acid biosynthesis I (B. subtilis): 1, 0
- phosphopantothenate biosynthesis III (archaebacteria): 1, 0
- cellulose degradation I (cellulosome): 1, 0
- hydrogen production I: 1, 0
- iron reduction and absorption: 1, 0
- 1,3-propanediol biosynthesis (engineered): 1, 0

Biomass reaction Biomass Reaction: 0.4 Protein biosynthesis + 0.15 RNA transcription + 0.05 DNA replication + 0.05 Lipid + 0.2 Cell Wall polymer + 0.2 Cofactor Pool + 20 H2O + 20 ATP => Biomass + 20 ADP + 20 Phosphate